Path2Models BMID000000140223: Riboflavin metabolism
Organism: Haemophilus somnus (strain 129Pt)
11 reactions and 13 genes.
The model assigns no subsystems; reactions are grouped by the KEGG pathway of their KEGG reaction, so a group may be only a fragment of its pathway. Arrows are two-way because the pipeline did not curate directions.

1. ATP:FMN adenylyltransferase (MNXR55426_i), EC 2.7.7.2
   H(+) + ATP + flavin mononucleotide ⇌ diphosphate(3-) + FAD  (intracellular)
   Genes: HS_0188 or MetaCyc_GJ7V_194_MONOMER
   KEGG R00161

2. GTP 7,8-8,9-dihydrolase (diphosphate-forming) (MNXR2835_i), EC 3.5.4.25
   3 H2O + GTP ⇌ 2 H(+) + diphosphate(3-) + formate + 2,5-diamino-4-hydroxy-6-(5-phosphonatoribosylamino)pyrimidine(3-)  (intracellular)
   Genes: HS_1043 or MetaCyc_GJ7V_1069_MONOMER or MetaCyc_GJ7V_1082_MONOMER
   KEGG R00425

3. 2,5-Diamino-6-hydroxy-4-(5-phosphoribosylamino)-pyrimidine 2-aminohydrolase (MNXR1583_i), EC 3.5.4.26
   H(+) + H2O + 2,5-diamino-4-hydroxy-6-(5-phosphonatoribosylamino)pyrimidine(3-) ⇌ NH4(+) + 5-amino-6-(5-phospho-D-ribosylamino)uracil  (intracellular)
   Genes: HS_1050 or MetaCyc_GJ7V_1089_MONOMER
   KEGG R03459

4. 5-amino-6-(5-phosphoribitylamino)uracil:NADP+ 1'-oxidoreductase (MNXR745_i), EC 1.1.1.193
   H(+) + 5-amino-6-(5-phospho-D-ribosylamino)uracil + NADPH ⇌ 5-amino-6-(5-phospho-D-ribitylamino)uracil + NADP(+)  (intracellular)
   Genes: HS_1050 or MetaCyc_GJ7V_1089_MONOMER
   KEGG R03458

5. R07280 (MNXR4352_i), EC 3.1.3.-
   5-amino-6-(D-ribitylamino)uracil + phosphate ⇌ 5-amino-6-(5-phospho-D-ribitylamino)uracil + H2O  (intracellular)
   KEGG R07280

6. D-ribulose 5-phosphate formate-lyase (L-3,4-dihydroxybutan-2-one 4-phosphate-forming) (MNXR55201_i), EC 4.1.99.12
   H(+) + 1-deoxy-L-glycero-tetrulose 4-phosphate + formate ⇌ D-ribulose 5-phosphate(2-)  (intracellular)
   Genes: HS_0089 or MetaCyc_GJ7V_93_MONOMER
   KEGG R07281

7. ATP:riboflavin 5'-phosphotransferase (MNXR55877_i), EC 2.7.1.26
   H(+) + flavin mononucleotide + ADP ⇌ riboflavin + ATP  (intracellular)
   Genes: HS_0188 or MetaCyc_GJ7V_194_MONOMER
   KEGG R00549

8. 6,7-Dimethyl-8-(1-D-ribityl)lumazine:6,7-dimethyl-8-(1-D-ribityl)lumazine 2,3-butanediyltransferase (MNXR4584_i), EC 2.5.1.9
   H(+) + riboflavin + 5-amino-6-(D-ribitylamino)uracil ⇌ H(+) + 2 6,7-dimethyl-8-(1-D-ribityl)lumazine  (intracellular)
   Genes: HS_0812 or MetaCyc_GJ7V_844_MONOMER or MetaCyc_GJ7V_863_MONOMER
   KEGG R00066

9. 5-amino-6-(D-ribitylamino)uracil butanedionetransferase (MNXR55878_i), EC 2.5.1.78, 2.5.1.9
   H(+) + 6,7-dimethyl-8-(1-D-ribityl)lumazine + 2 H2O + phosphate ⇌ H(+) + 1-deoxy-L-glycero-tetrulose 4-phosphate + 5-amino-6-(D-ribitylamino)uracil  (intracellular)
   Genes: HS_0830 or MetaCyc_GJ7V_863_MONOMER
   KEGG R04457

10. CTP:riboflavin 5'-phosphotransferase (MNXR57281_i), EC 2.7.1.161
   H(+) + CDP + flavin mononucleotide ⇌ riboflavin + CTP(3-)  (intracellular)
   Genes: HS_0188
   KEGG R08574

11. GTP 8,9-hydrolase (phosphate-forming) (MNXR57056_i), EC 3.5.4.29
   3 H2O + GTP ⇌ 2 H(+) + 2-amino-5-formylamino-6-(1-D-ribosylamino)pyrimidin-4(3H)-one 5'-phosphate + 2 phosphate  (intracellular)
   Genes: MetaCyc_GJ7V_1069_MONOMER
   KEGG R07306